TRIGLSYN-PWY, PWY-5667, PHOSLIPSYN2-PWY, PHOSLIPSYN-PWY, PWY4FS-8 in an organism or community that the file does not name
Subsystem of Generated from BioCyc Pathway/Genome Database (bernardnguyen/RetSynth), a genome-scale metabolic model of an organism or community that the file does not name. It holds 3 reactions and 5 genes.

1. RXN-1381-TETRADECANOYL-COA/GLYCEROL-3P//CPD-18379/CO-A.46., EC 2.3.1.15
   myristoyl-CoA + sn-glycerol 3-phosphate -> 1-myristoylglycerol 3-phosphate + coenzyme A  (CCO-CYTOSOL)
   Genes: (b4041) or (YBL011W) or (YKR067W) or (AT4G00400) or (At1g02390)

2. RXN-1381-STEAROYL-COA/GLYCEROL-3P//CPD0-2113/CO-A.41., EC 2.3.1.15
   stearoyl-CoA + sn-glycerol 3-phosphate -> 1-stearoyl-sn-glycerol 3-phosphate + coenzyme A  (CCO-CYTOSOL)
   Genes: (b4041) or (YBL011W) or (YKR067W) or (AT4G00400) or (At1g02390)

3. RXN-1381-PALMITYL-COA/GLYCEROL-3P//1-PALMITOYLGLYCEROL-3-PHOSPHATE/CO-A.63., EC 2.3.1.15
   palmitoyl-CoA + sn-glycerol 3-phosphate -> 1-palmitoylglycerol 3-phosphate + coenzyme A  (CCO-CYTOSOL)
   Genes: (b4041) or (YBL011W) or (YKR067W) or (AT4G00400) or (At1g02390)